Carnitine shuttle (mitochondrial) in Homo sapiens
Subsystem of blankName (saracardoso/Metabolic_Models), a genome-scale metabolic model of Homo sapiens. It holds 112 reactions and 8 genes.

1. MAR00161, EC 2.3.1.7
   CoA + O-butanoylcarnitine <-> butyryl-CoA + L-carnitine  (mitochondria)
   Genes: CRAT or CPT2
   Evidence: PMID 12133002, 4475632, 5810070

2. MAR00162
   L-carnitine [mitochondria] + L-octanoylcarnitine [cytosol] <-> L-carnitine [cytosol] + L-octanoylcarnitine [mitochondria]
   Genes: SLC25A20
   Evidence: PMID 14598172, 18406340, 6361812, 8132483, 1735445, 1988962, 2351134, 2355017, 7892212

3. MAR00160
   L-carnitine [cytosol] + O-butanoylcarnitine [mitochondria] -> L-carnitine [mitochondria] + O-butanoylcarnitine [cytosol]
   Genes: SLC25A20
   Evidence: PMID 14598172, 18406340, 6361812, 8132483, 1735445, 1988962, 2351134, 2355017, 7892212 Closed in the default model.

4. MAR00163, EC 2.3.1.137
   CoA + L-octanoylcarnitine <-> L-carnitine + octanoyl-CoA  (mitochondria)
   Genes: CROT
   Evidence: PMID 1735445, 1988962, 2355017, 6361812, 7892212

5. MAR02592
   L-carnitine [mitochondria] + O-acetylcarnitine [cytosol] -> L-carnitine [cytosol] + O-acetylcarnitine [mitochondria]
   Genes: SLC25A20 or SLC25A29
   Evidence: PMID 14598172, 18406340, 6361812, 8132483, 1735445, 1988962, 2351134, 2355017, 7892212 Closed in the default model.

6. MAR02596
   L-carnitine [cytosol] + O-propanoylcarnitine [mitochondria] -> L-carnitine [mitochondria] + O-propanoylcarnitine [cytosol]
   Genes: SLC25A20 or SLC25A29
   Evidence: PMID 14598172, 18406340, 6361812, 8132483, 1735445, 1988962, 2351134, 2355017, 7892212 Closed in the default model.

7. MAR02593, EC 2.3.1.7
   CoA + O-acetylcarnitine <-> acetyl-CoA + L-carnitine  (mitochondria)
   Genes: CRAT or CPT2
   Evidence: PMID 14598172, 2351134, 6361812, 8132483

8. MAR02598, EC 2.3.1.7
   CoA + O-propanoylcarnitine <-> L-carnitine + propanoyl-CoA  (mitochondria)
   Genes: CRAT or CPT2
   Evidence: PMID 12133002, 4475632, 5810070

9. MAR02600
   L-carnitine [mitochondria] + malonyl-carnitin [cytosol] -> L-carnitine [cytosol] + malonyl-carnitin [mitochondria]
   Genes: SLC22A9 or SLC22A1 or SLC25A20 or SLC25A29 or SLC22A4
   Evidence: PMID 14598172, 18406340, 6361812, 8132483, 1735445, 1988962, 2351134, 2355017, 7892212

10. MAR02603
   dodecanoylcarnitine [mitochondria] + L-carnitine [cytosol] <-> dodecanoylcarnitine [cytosol] + L-carnitine [mitochondria]
   Genes: SLC22A9 or SLC22A1 or SLC25A20 or SLC25A29 or SLC22A4

11. MAR02601, EC 2.3.1.7
   CoA + malonyl-carnitin <-> L-carnitine + malonyl-CoA  (mitochondria)
   Genes: CRAT or CPT2
   Evidence: PMID 1735445, 1988962, 2355017, 6361812, 7892212

12. MAR02604, EC 2.3.1.7
   CoA + dodecanoylcarnitine <-> lauroyl-CoA + L-carnitine  (mitochondria)
   Genes: CRAT or CPT2

13. MAR02606
   L-carnitine [cytosol] + tridecanoylcarnitine [mitochondria] <-> L-carnitine [mitochondria] + tridecanoylcarnitine [cytosol]
   Genes: SLC22A9 or SLC22A1 or SLC25A20 or SLC25A29 or SLC22A4

14. MAR02607, EC 2.3.1.7
   CoA + tridecanoylcarnitine <-> L-carnitine + tridecanoyl-CoA  (mitochondria)
   Genes: CRAT or CPT2

15. MAR02609
   L-carnitine [cytosol] + tetradecanoylcarnitine [mitochondria] <-> L-carnitine [mitochondria] + tetradecanoylcarnitine [cytosol]
   Genes: SLC22A9 or SLC22A1 or SLC25A20 or SLC25A29 or SLC22A4

16. MAR02610, EC 2.3.1.7
   CoA + tetradecanoylcarnitine <-> L-carnitine + myristoyl-CoA  (mitochondria)
   Genes: CRAT or CPT2

17. MAR02613, EC 2.3.1.7
   (9E)-tetradecenoyl-CoA + L-carnitine <-> CoA + tetradecenoylcarnitine(5)  (mitochondria)
   Genes: CRAT or CPT2

18. MAR02612
   L-carnitine [cytosol] + tetradecenoylcarnitine(5) [mitochondria] -> L-carnitine [mitochondria] + tetradecenoylcarnitine(5) [cytosol]
   Genes: SLC22A9 or SLC22A1 or SLC25A20 or SLC25A29 or SLC22A4 Closed in the default model.

19. MAR02616
   L-carnitine [cytosol] + tetradecenoylcarnitine(7) [mitochondria] <-> L-carnitine [mitochondria] + tetradecenoylcarnitine(7) [cytosol]
   Genes: SLC22A9 or SLC22A1 or SLC25A20 or SLC25A29 or SLC22A4

20. MAR02618, EC 2.3.1.7
   (7Z)-tetradecenoyl-CoA + L-carnitine <-> CoA + tetradecenoylcarnitine(7)  (mitochondria)
   Genes: CRAT or CPT2

21. MAR02621
   L-carnitine [cytosol] + tetradecenoylcarnitine(9) [mitochondria] <-> L-carnitine [mitochondria] + tetradecenoylcarnitine(9) [cytosol]
   Genes: SLC22A9 or SLC22A1 or SLC25A20 or SLC25A29 or SLC22A4

22. MAR02622, EC 2.3.1.7
   5-tetradecenoyl-CoA + L-carnitine <-> CoA + tetradecenoylcarnitine(9)  (mitochondria)
   Genes: CRAT or CPT2

23. MAR02625, EC 2.3.1.7
   CoA + pentadecanoylcarnitine <-> L-carnitine + pentadecanoyl-CoA  (mitochondria)
   Genes: CRAT or CPT2

24. MAR02630, EC 2.3.1.7
   CoA + L-palmitoylcarnitine <-> L-carnitine + palmitoyl-CoA  (mitochondria)
   Genes: CRAT or CPT2
   Evidence: PMID 1735445, 1988962, 2355017, 6361812, 7892212, 7711730

25. MAR02635, EC 2.3.1.7
   7-hexadecenoyl-CoA + L-carnitine <-> CoA + hexadecenoylcarnitine(9)  (mitochondria)
   Genes: CRAT or CPT2

26. MAR02634
   hexadecenoylcarnitine(9) [mitochondria] + L-carnitine [cytosol] -> hexadecenoylcarnitine(9) [cytosol] + L-carnitine [mitochondria]
   Genes: SLC22A9 or SLC22A1 or SLC25A20 or SLC25A29 or SLC22A4 Closed in the default model.

27. MAR02640, EC 2.3.1.7
   CoA + palmitoleoyl-carnitine <-> L-carnitine + palmitoleoyl-CoA  (mitochondria)
   Genes: CRAT or CPT2
   Evidence: PMID 1735445, 1988962, 2355017, 6361812, 7892212

28. MAR02646, EC 2.3.1.7
   CoA + heptadecanoylcarnitine <-> heptadecanoyl-CoA + L-carnitine  (mitochondria)
   Genes: CRAT or CPT2

29. MAR02649
   heptadecenoylcarnitine(7) [mitochondria] + L-carnitine [cytosol] <-> heptadecenoylcarnitine(7) [cytosol] + L-carnitine [mitochondria]
   Genes: SLC22A9 or SLC22A1 or SLC25A20 or SLC25A29 or SLC22A4

30. MAR02650, EC 2.3.1.7
   (10Z)-heptadecenoyl-CoA + L-carnitine <-> CoA + heptadecenoylcarnitine(7)  (mitochondria)
   Genes: CRAT or CPT2

31. MAR02652
   heptadecenoylcarnitine(8) [mitochondria] + L-carnitine [cytosol] <-> heptadecenoylcarnitine(8) [cytosol] + L-carnitine [mitochondria]
   Genes: SLC22A9 or SLC22A1 or SLC25A20 or SLC25A29 or SLC22A4

32. MAR02653, EC 2.3.1.7
   9-heptadecenoyl-CoA + L-carnitine <-> CoA + heptadecenoylcarnitine(8)  (mitochondria)
   Genes: CRAT or CPT2

33. MAR02656, EC 2.3.1.7
   CoA + stearoylcarnitine <-> L-carnitine + stearoyl-CoA  (mitochondria)
   Genes: CRAT or CPT2

34. MAR02659, EC 2.3.1.7
   (13Z)-octadecenoyl-CoA + L-carnitine <-> CoA + octadecenoylcarnitine(5)  (mitochondria)
   Genes: CRAT or CPT2

35. MAR02658
   L-carnitine [cytosol] + octadecenoylcarnitine(5) [mitochondria] -> L-carnitine [mitochondria] + octadecenoylcarnitine(5) [cytosol]
   Genes: SLC22A9 or SLC22A1 or SLC25A20 or SLC25A29 or SLC22A4 Closed in the default model.

36. MAR02661
   L-carnitine [cytosol] + octadecenoylcarnitine(7) [mitochondria] <-> L-carnitine [mitochondria] + octadecenoylcarnitine(7) [cytosol]
   Genes: SLC22A9 or SLC22A1 or SLC25A20 or SLC25A29 or SLC22A4

37. MAR02662, EC 2.3.1.7
   CoA + octadecenoylcarnitine(7) <-> cis-vaccenoyl-CoA + L-carnitine  (mitochondria)
   Genes: CRAT or CPT2

38. MAR02664
   L-carnitine [cytosol] + L-oleoylcarnitine [mitochondria] <-> L-carnitine [mitochondria] + L-oleoylcarnitine [cytosol]
   Genes: SLC22A9 or SLC22A1 or SLC25A20 or SLC25A29 or SLC22A4
   Evidence: PMID 14598172, 18406340, 6361812, 8132483, 1735445, 1988962, 2351134, 2355017, 7892212

39. MAR02665, EC 2.3.1.7
   CoA + L-oleoylcarnitine <-> L-carnitine + oleoyl-CoA  (mitochondria)
   Genes: CRAT or CPT2
   Evidence: PMID 1735445, 1988962, 2355017, 6361812, 7892212

40. MAR02667
   (9E)-octadecenoylcarnitine [cytosol] + L-carnitine [mitochondria] <-> (9E)-octadecenoylcarnitine [mitochondria] + L-carnitine [cytosol]
   Genes: SLC22A9 or SLC22A1 or SLC25A20 or SLC25A29 or SLC22A4

41. MAR02668, EC 2.3.1.7
   (9E)-octadecenoyl-CoA + L-carnitine <-> (9E)-octadecenoylcarnitine + CoA  (mitochondria)
   Genes: CRAT or CPT2

42. MAR02624
   L-carnitine [cytosol] + pentadecanoylcarnitine [mitochondria] -> L-carnitine [mitochondria] + pentadecanoylcarnitine [cytosol]
   Genes: SLC22A9 or SLC22A1 or SLC25A20 or SLC25A29 or SLC22A4 Closed in the default model.

43. MAR02670
   L-carnitine [cytosol] + octadecenoylcarnitine(11) [mitochondria] <-> L-carnitine [mitochondria] + octadecenoylcarnitine(11) [cytosol]
   Genes: SLC22A9 or SLC22A1 or SLC25A20 or SLC25A29 or SLC22A4

44. MAR02671, EC 2.3.1.7
   (7Z)-octadecenoyl-CoA + L-carnitine <-> CoA + octadecenoylcarnitine(11)  (mitochondria)
   Genes: CRAT or CPT2

45. MAR02673
   (6Z,9Z)-octadecadienoylcarnitine [cytosol] + L-carnitine [mitochondria] -> (6Z,9Z)-octadecadienoylcarnitine [mitochondria] + L-carnitine [cytosol]
   Genes: SLC22A9 or SLC22A1 or SLC25A20 or SLC25A29 or SLC22A4 Closed in the default model.

46. MAR02674, EC 2.3.1.7
   (6Z,9Z)-octadecadienoyl-CoA + L-carnitine <-> (6Z,9Z)-octadecadienoylcarnitine + CoA  (mitochondria)
   Genes: CRAT or CPT2

47. MAR02629
   L-carnitine [cytosol] + L-palmitoylcarnitine [mitochondria] -> L-carnitine [mitochondria] + L-palmitoylcarnitine [cytosol]
   Genes: SLC22A9 or SLC22A1 or SLC25A20 or SLC25A29 or SLC22A4
   Evidence: PMID 14598172, 18406340, 6361812, 8132483, 1735445, 1988962, 2351134, 2355017, 7892212, 9399886 Closed in the default model.

48. MAR02676
   L-carnitine [cytosol] + nonadecanoylcarnitine [mitochondria] <-> L-carnitine [mitochondria] + nonadecanoylcarnitine [cytosol]
   Genes: SLC22A9 or SLC22A1 or SLC25A20 or SLC25A29 or SLC22A4

49. MAR02677, EC 2.3.1.7
   CoA + nonadecanoylcarnitine <-> L-carnitine + nonadecanoyl-CoA  (mitochondria)
   Genes: CRAT or CPT2

50. MAR02680, EC 2.3.1.7
   CoA + eicosanoylcarnitine <-> eicosanoyl-CoA + L-carnitine  (mitochondria)
   Genes: CRAT or CPT2

51. MAR02682
   eicosenoylcarnitine(7) [mitochondria] + L-carnitine [cytosol] <-> eicosenoylcarnitine(7) [cytosol] + L-carnitine [mitochondria]
   Genes: SLC22A9 or SLC22A1 or SLC25A20 or SLC25A29 or SLC22A4

52. MAR02683, EC 2.3.1.7
   (13Z)-eicosenoyl-CoA + L-carnitine <-> CoA + eicosenoylcarnitine(7)  (mitochondria)
   Genes: CRAT or CPT2

53. MAR02685
   eicosenoylcarnitine(9) [mitochondria] + L-carnitine [cytosol] <-> eicosenoylcarnitine(9) [cytosol] + L-carnitine [mitochondria]
   Genes: SLC22A9 or SLC22A1 or SLC25A20 or SLC25A29 or SLC22A4

54. MAR02686, EC 2.3.1.7
   (11Z)-eicosenoyl-CoA + L-carnitine <-> CoA + eicosenoylcarnitine(9)  (mitochondria)
   Genes: CRAT or CPT2

55. MAR02688
   eicosenoylcarnitine(11) [mitochondria] + L-carnitine [cytosol] <-> eicosenoylcarnitine(11) [cytosol] + L-carnitine [mitochondria]
   Genes: SLC22A9 or SLC22A1 or SLC25A20 or SLC25A29 or SLC22A4

56. MAR02689, EC 2.3.1.7
   9-eicosenoyl-CoA + L-carnitine <-> CoA + eicosenoylcarnitine(11)  (mitochondria)
   Genes: CRAT or CPT2

57. MAR02691
   (8Z,11Z)-eicosadienoylcarnitine [cytosol] + L-carnitine [mitochondria] <-> (8Z,11Z)-eicosadienoylcarnitine [mitochondria] + L-carnitine [cytosol]
   Genes: SLC22A9 or SLC22A1 or SLC25A20 or SLC25A29 or SLC22A4

58. MAR02692, EC 2.3.1.7
   (8Z,11Z)-eicosadienoyl-CoA + L-carnitine <-> (8Z,11Z)-eicosadienoylcarnitine + CoA  (mitochondria)
   Genes: CRAT or CPT2

59. MAR02638
   L-carnitine [cytosol] + palmitoleoyl-carnitine [mitochondria] -> L-carnitine [mitochondria] + palmitoleoyl-carnitine [cytosol]
   Genes: SLC22A9 or SLC22A1 or SLC25A20 or SLC25A29 or SLC22A4
   Evidence: PMID 14598172, 18406340, 6361812, 8132483, 1735445, 1988962, 2351134, 2355017, 7892212 Closed in the default model.

60. MAR02695
   (5Z,8Z,11Z)-eicosatrienoylcarnitine [cytosol] + L-carnitine [mitochondria] <-> (5Z,8Z,11Z)-eicosatrienoylcarnitine [mitochondria] + L-carnitine [cytosol]
   Genes: SLC22A9 or SLC22A1 or SLC25A20 or SLC25A29 or SLC22A4

61. MAR02697, EC 2.3.1.7
   (5Z,8Z,11Z)-eicosatrienoyl-CoA + L-carnitine <-> (5Z,8Z,11Z)-eicosatrienoylcarnitine + CoA  (mitochondria)
   Genes: CRAT or CPT2

62. MAR02644
   heptadecanoylcarnitine [mitochondria] + L-carnitine [cytosol] -> heptadecanoylcarnitine [cytosol] + L-carnitine [mitochondria]
   Genes: SLC22A9 or SLC22A1 or SLC25A20 or SLC25A29 or SLC22A4 Closed in the default model.

63. MAR02700
   heneicosanoylcarnitine [mitochondria] + L-carnitine [cytosol] <-> heneicosanoylcarnitine [cytosol] + L-carnitine [mitochondria]
   Genes: SLC22A9 or SLC22A1 or SLC25A20 or SLC25A29 or SLC22A4

64. MAR02701, EC 2.3.1.7
   CoA + heneicosanoylcarnitine <-> heneicosanoyl-CoA + L-carnitine  (mitochondria)
   Genes: CRAT or CPT2

65. MAR02703
   docosanoylcarnitine [mitochondria] + L-carnitine [cytosol] <-> docosanoylcarnitine [cytosol] + L-carnitine [mitochondria]
   Genes: SLC22A9 or SLC22A1 or SLC25A20 or SLC25A29 or SLC22A4

66. MAR02704, EC 2.3.1.7
   CoA + docosanoylcarnitine <-> docosanoyl-CoA + L-carnitine  (mitochondria)
   Genes: CRAT or CPT2

67. MAR02706
   docosenoylcarnitine [mitochondria] + L-carnitine [cytosol] <-> docosenoylcarnitine [cytosol] + L-carnitine [mitochondria]
   Genes: SLC22A9 or SLC22A1 or SLC25A20 or SLC25A29 or SLC22A4

68. MAR02707, EC 2.3.1.7
   (13Z)-docosenoyl-CoA + L-carnitine <-> CoA + docosenoylcarnitine  (mitochondria)
   Genes: CRAT or CPT2

69. MAR02709
   docosenoylcarnitine(11) [mitochondria] + L-carnitine [cytosol] <-> docosenoylcarnitine(11) [cytosol] + L-carnitine [mitochondria]
   Genes: SLC22A9 or SLC22A1 or SLC25A20 or SLC25A29 or SLC22A4

70. MAR02710, EC 2.3.1.7
   (11Z)-docosenoyl-CoA + L-carnitine <-> CoA + docosenoylcarnitine(11)  (mitochondria)
   Genes: CRAT or CPT2

71. MAR02712
   L-carnitine [cytosol] + octadecatrienoylcarnitine [mitochondria] <-> L-carnitine [mitochondria] + octadecatrienoylcarnitine [cytosol]
   Genes: SLC22A9 or SLC22A1 or SLC25A20 or SLC25A29 or SLC22A4

72. MAR02713, EC 2.3.1.7
   CoA + octadecatrienoylcarnitine <-> L-carnitine + linolenoyl-CoA  (mitochondria)
   Genes: CRAT or CPT2

73. MAR02715
   (6Z,9Z,12Z,15Z)-octadecatetraenoylcarnitine [cytosol] + L-carnitine [mitochondria] <-> (6Z,9Z,12Z,15Z)-octadecatetraenoylcarnitine [mitochondria] + L-carnitine [cytosol]
   Genes: SLC22A9 or SLC22A1 or SLC25A20 or SLC25A29 or SLC22A4

74. MAR02716, EC 2.3.1.7
   (6Z,9Z,12Z,15Z)-octadecatetraenoyl-CoA + L-carnitine <-> (6Z,9Z,12Z,15Z)-octadecatetraenoylcarnitine + CoA  (mitochondria)
   Genes: CRAT or CPT2

75. MAR02655
   L-carnitine [cytosol] + stearoylcarnitine [mitochondria] -> L-carnitine [mitochondria] + stearoylcarnitine [cytosol]
   Genes: SLC22A9 or SLC22A1 or SLC25A20 or SLC25A29 or SLC22A4 Closed in the default model.

76. MAR02718
   (8Z,11Z,14Z,17Z)-eicosatetraenoylcarnitine [cytosol] + L-carnitine [mitochondria] -> (8Z,11Z,14Z,17Z)-eicosatetraenoylcarnitine [mitochondria] + L-carnitine [cytosol]
   Genes: SLC22A9 or SLC22A1 or SLC25A20 or SLC25A29 or SLC22A4 Closed in the default model.

77. MAR02719, EC 2.3.1.7
   (8Z,11Z,14Z,17Z)-eicosatetraenoyl-CoA + L-carnitine <-> (8Z,11Z,14Z,17Z)-eicosatetraenoylcarnitine + CoA  (mitochondria)
   Genes: CRAT or CPT2

78. MAR02679
   eicosanoylcarnitine [mitochondria] + L-carnitine [cytosol] -> eicosanoylcarnitine [cytosol] + L-carnitine [mitochondria]
   Genes: SLC22A9 or SLC22A1 or SLC25A20 or SLC25A29 or SLC22A4 Closed in the default model.

79. MAR02722
   (5Z,8Z,11Z,14Z,17Z)-eicosapentaenoylcarnitine [cytosol] + L-carnitine [mitochondria] <-> (5Z,8Z,11Z,14Z,17Z)-eicosapentaenoylcarnitine [mitochondria] + L-carnitine [cytosol]
   Genes: SLC22A9 or SLC22A1 or SLC25A20 or SLC25A29 or SLC22A4

80. MAR02724, EC 2.3.1.7
   (5Z,8Z,11Z,14Z,17Z)-eicosapentaenoyl-CoA + L-carnitine <-> (5Z,8Z,11Z,14Z,17Z)-eicosapentaenoylcarnitine + CoA  (mitochondria)
   Genes: CRAT or CPT2

81. MAR02731
   docosahexaenoylcarnitine [mitochondria] + L-carnitine [cytosol] -> docosahexaenoylcarnitine [cytosol] + L-carnitine [mitochondria]
   Genes: SLC22A9 or SLC22A1 or SLC25A20 or SLC25A29 or SLC22A4 Closed in the default model.

82. MAR02727
   (7Z,10Z,13Z,16Z,19Z)-docosapentaenoylcarnitine [cytosol] + L-carnitine [mitochondria] -> (7Z,10Z,13Z,16Z,19Z)-docosapentaenoylcarnitine [mitochondria] + L-carnitine [cytosol]
   Genes: SLC22A9 or SLC22A1 or SLC25A20 or SLC25A29 or SLC22A4 Closed in the default model.

83. MAR02729, EC 2.3.1.7
   (7Z,10Z,13Z,16Z,19Z)-docosapentaenoyl-CoA + L-carnitine <-> (7Z,10Z,13Z,16Z,19Z)-docosapentaenoylcarnitine + CoA  (mitochondria)
   Genes: CRAT or CPT2

84. MAR02734
   (11Z,14Z,17Z)-eicosatrienoylcarnitine [cytosol] + L-carnitine [mitochondria] <-> (11Z,14Z,17Z)-eicosatrienoylcarnitine [mitochondria] + L-carnitine [cytosol]
   Genes: SLC22A9 or SLC22A1 or SLC25A20 or SLC25A29 or SLC22A4

85. MAR02735, EC 2.3.1.7
   (11Z,14Z,17Z)-eicosatrienoyl-CoA + L-carnitine <-> (11Z,14Z,17Z)-eicosatrienoylcarnitine + CoA  (mitochondria)
   Genes: CRAT or CPT2

86. MAR02737
   13,16,19-docosatrienoylcarnitine [cytosol] + L-carnitine [mitochondria] <-> 13,16,19-docosatrienoylcarnitine [mitochondria] + L-carnitine [cytosol]
   Genes: SLC22A9 or SLC22A1 or SLC25A20 or SLC25A29 or SLC22A4

87. MAR02738, EC 2.3.1.7
   13,16,19-docosatrienoyl-CoA + L-carnitine <-> 13,16,19-docosatrienoylcarnitine + CoA  (mitochondria)
   Genes: CRAT or CPT2

88. MAR02740
   10,13,16,19-docosatetraenoylcarnitine [cytosol] + L-carnitine [mitochondria] <-> 10,13,16,19-docosatetraenoylcarnitine [mitochondria] + L-carnitine [cytosol]
   Genes: SLC22A9 or SLC22A1 or SLC25A20 or SLC25A29 or SLC22A4

89. MAR02741, EC 2.3.1.7
   10,13,16,19-docosatetraenoyl-CoA + L-carnitine <-> 10,13,16,19-docosatetraenoylcarnitine + CoA  (mitochondria)
   Genes: CRAT or CPT2

90. MAR02744
   L-carnitine [cytosol] + linoleic-carnitine [mitochondria] -> L-carnitine [mitochondria] + linoleic-carnitine [cytosol]
   Genes: SLC22A9 or SLC22A1 or SLC25A20 or SLC25A29 or SLC22A4 Closed in the default model.

91. MAR02732, EC 2.3.1.7
   (4Z,7Z,10Z,13Z,16Z,19Z)-docosahexaenoyl-CoA + L-carnitine <-> CoA + docosahexaenoylcarnitine  (mitochondria)
   Genes: CRAT or CPT2

92. MAR02750, EC 2.3.1.7
   CoA + gamma-linolenoylcarnitine <-> gamma-linolenoyl-CoA + L-carnitine  (mitochondria)
   Genes: CRAT or CPT2

93. MAR02754, EC 2.3.1.7
   CoA + eicosatrienoylcarnitine <-> dihomo-gamma-linolenoyl-CoA + L-carnitine  (mitochondria)
   Genes: CRAT or CPT2

94. MAR02758, EC 2.3.1.7
   arachidonyl-carnitine + CoA <-> arachidonyl-CoA + L-carnitine  (mitochondria)
   Genes: CRAT or CPT2

95. MAR02761, EC 2.3.1.7
   (7Z,10Z,13Z,16Z)-docosatetraenoyl-CoA + L-carnitine <-> CoA + ocosatetraenoylcarnitine  (mitochondria)
   Genes: CRAT or CPT2

96. MAR02760
   L-carnitine [cytosol] + ocosatetraenoylcarnitine [mitochondria] -> L-carnitine [mitochondria] + ocosatetraenoylcarnitine [cytosol]
   Genes: SLC22A9 or SLC22A1 or SLC25A20 or SLC25A29 or SLC22A4 Closed in the default model.

97. MAR02764
   (4Z,7Z,10Z,13Z,16Z)-docosapentaenoylcarnitine [cytosol] + L-carnitine [mitochondria] -> (4Z,7Z,10Z,13Z,16Z)-docosapentaenoylcarnitine [mitochondria] + L-carnitine [cytosol]
   Genes: SLC22A9 or SLC22A1 or SLC25A20 or SLC25A29 or SLC22A4 Closed in the default model.

98. MAR02766, EC 2.3.1.7
   (4Z,7Z,10Z,13Z,16Z)-docosapentaenoyl-CoA + L-carnitine <-> (4Z,7Z,10Z,13Z,16Z)-docosapentaenoylcarnitine + CoA  (mitochondria)
   Genes: CRAT or CPT2

99. MAR02748
   gamma-linolenoylcarnitine [mitochondria] + L-carnitine [cytosol] -> gamma-linolenoylcarnitine [cytosol] + L-carnitine [mitochondria]
   Genes: SLC22A9 or SLC22A1 or SLC25A20 or SLC25A29 or SLC22A4 Closed in the default model.

100. MAR02769
   eicosadienoylcarnitine [mitochondria] + L-carnitine [cytosol] <-> eicosadienoylcarnitine [cytosol] + L-carnitine [mitochondria]
   Genes: SLC22A9 or SLC22A1 or SLC25A20 or SLC25A29 or SLC22A4

101. MAR02770, EC 2.3.1.7
   (11Z,14Z)-eicosadienoyl-CoA + L-carnitine <-> CoA + eicosadienoylcarnitine  (mitochondria)
   Genes: CRAT or CPT2

102. MAR02772
   (13Z,16Z)-docosadienoylcarnitine [cytosol] + L-carnitine [mitochondria] <-> (13Z,16Z)-docosadienoylcarnitine [mitochondria] + L-carnitine [cytosol]
   Genes: SLC22A9 or SLC22A1 or SLC25A20 or SLC25A29 or SLC22A4

103. MAR02773, EC 2.3.1.7
   (13Z,16Z)-docosadienoyl-CoA + L-carnitine <-> (13Z,16Z)-docosadienoylcarnitine + CoA + H+  (mitochondria)
   Genes: CRAT or CPT2

104. MAR02753
   eicosatrienoylcarnitine [mitochondria] + L-carnitine [cytosol] -> eicosatrienoylcarnitine [cytosol] + L-carnitine [mitochondria]
   Genes: SLC22A9 or SLC22A1 or SLC25A20 or SLC25A29 or SLC22A4 Closed in the default model.

105. MAR02775
   10,13,16-docosatrienoylcarnitine [cytosol] + L-carnitine [mitochondria] <-> 10,13,16-docosatrienoylcarnitine [mitochondria] + L-carnitine [cytosol]
   Genes: SLC22A9 or SLC22A1 or SLC25A20 or SLC25A29 or SLC22A4

106. MAR02776, EC 2.3.1.7
   10,13,16-docosatrienoyl-CoA + L-carnitine <-> 10,13,16-docosatrienoylcarnitine + CoA  (mitochondria)
   Genes: CRAT or CPT2

107. MAR02757
   arachidonyl-carnitine [mitochondria] + L-carnitine [cytosol] -> arachidonyl-carnitine [cytosol] + L-carnitine [mitochondria]
   Genes: SLC22A9 or SLC22A1 or SLC25A20 or SLC25A29 or SLC22A4 Closed in the default model.

108. MAR03519
   4(R),8-dimethyl-nonanoyl-CoA + L-carnitine <-> 4,8-dimethylnonanoylcarnitine + CoA  (mitochondria)

109. MAR03520
   4,8-dimethylnonanoylcarnitine [cytosol] + L-carnitine [mitochondria] -> 4,8-dimethylnonanoylcarnitine [mitochondria] + L-carnitine [cytosol] Closed in the default model.

110. MAR08418
   2,6-dimethylheptanoyl-carnitine [cytosol] + L-carnitine [mitochondria] <-> 2,6-dimethylheptanoyl-carnitine [mitochondria] + L-carnitine [cytosol]

111. MAR08417
   2(S),6-dimethyl-heptanoyl-CoA + L-carnitine <-> 2,6-dimethylheptanoyl-carnitine + CoA  (mitochondria)

112. MAR02745, EC 2.3.1.7
   CoA + linoleic-carnitine -> L-carnitine + linoleoyl-CoA  (mitochondria)
   Genes: CRAT or CPT2